Exchange and demand reactions in [Clostridium] sp. CAG:62 (metagenomic species pangenome msp_0093)
Subsystem of Gut microbiome atlas model msp_0093, a genome-scale metabolic model of [Clostridium] sp. CAG:62 (metagenomic species pangenome msp_0093). It holds 145 reactions.

Boundary reactions, boundary, both ways: Cl-; Cu2+; Mg; Ca2+; H2O; H2; Fe2+; fe3; L-Alanine; L-Arginine; L-Asparagine; L-Aspartate; L-Cysteine; L-Glutamate; L-Glutamine; L-Histidine; L-Isoleucine; L-Leucine; L-Lysine; L-Methionine; L-Phenylalanine; L-Threonine; L-Tryptophan; L-Tyrosine; L-Valine; Glycine; L-Proline; Mn2+; Co2+; Folate; H+; Zn2+; L-Serine.
Boundary reactions, boundary, enters the system: Sulfate; Phosphate; D-Glucose; Adenosine; AMP; Deoxyadenosine; Deoxycytidine; D-Ribose; Heme; HYXN; Inosine; LACT; L-Arabinose; Maltose; Niacin; Pyridoxal; Riboflavin; Sucrose; Thymidine; Thyminose; Uracil; Uridine; Nitrate; PAN; D-Fructose; D-Mannose; beta D-Galactose; Starch; Melibiose; Sulfite; N2.
Boundary reactions, boundary, leaves the system: NH3; Biomass; Butyrate; D-Lactate; Ethanol; Formate; L-Lactate; Propionate; CO2; Acetate; Succinate; H2S; Acetaldehyde; Choline; Acetoacetate; Formaldehyde; Fumarate; indol; Isovaleric acid.
Boundary reactions, boundary, closed by default: Nitrite; O2; Amylotriose; BIOT; Cytidine; Cytosine; D-Alanine; Deoxyguanosine; Deoxyinosine; Deoxyuridine; D-Serine; GLUM; Glycerol; GSH; Guanine; Homocysteine; L-Inositol; Ornithine; PPi; XAN; 5'-Deoxyadenosine; BET; Calomide; Cbl; Citrate; Cys-Gly; Dulcose; Glycolaldehyde; Maltohexaose; Methanol; N-Acetyl-D-glucosamine; Putrescine; Salicin; Sorbitol; Spermidine; Taurine; Thiamin; TRHL; Ursin; Oxidized glutathione; Adenine; Nicotinamide; 4-Hydroxybenzoate; D-Glutamate; N-Acetyl-D-mannosamine; Siroheme; Selenate; Menaquinone 7; 2-Demethylmenaquinone 8; Menaquinone 8; Ubiquinone-8; ABEE; Neu5Ac; Nicotinamide ribonucleotide; 1,2-Diacyl-sn-glycerol dioctadecanoyl; Cholesterol; L-Fucose; Arabinan; Amylose; Melitose; H2O2; NO.